Vitamin B6 metabolism in Riemerella anatipestifer (strain ATCC 11845 / DSM 15868 / JCM 9532 / NCTC 11014)
Subsystem of Path2Models BMID000000141249, a genome-scale metabolic model of Riemerella anatipestifer (strain ATCC 11845 / DSM 15868 / JCM 9532 / NCTC 11014). It holds 8 reactions and 4 genes.
The model assigns no subsystems; reactions are grouped by the KEGG pathway of their KEGG reaction, so a group may be only a fragment of its pathway. Arrows are two-way because the pipeline did not curate directions.

reaction | equation | compartment | EC | gene rule | PMID
MNXR14875_i: Pyridoxamine:oxygen oxidoreductase (deaminating) | H2O + dioxygen + pyridoxaminium(1+) ⇌ NH4(+) + hydrogen peroxide + pyridoxal | intracellular | 1.4.3.5 | pdxH | -
MNXR4532_i: Pyridoxamine-5'-phosphate:oxygen oxidoreductase (deaminating) | H2O + pyridoxamine 5'-phosphate(1-) + dioxygen ⇌ NH4(+) + pyridoxal 5'-phosphate + hydrogen peroxide | intracellular | 1.4.3.5 | pdxH | -
MNXR4138_i: Pyridoxine 5-phosphate:oxygen oxidoreductase | dioxygen + pyridoxine 5'-phosphate(2-) ⇌ pyridoxal 5'-phosphate + hydrogen peroxide | intracellular | 1.4.3.5 | pdxH | -
MNXR4540_i: Pyridoxine:oxygen oxidoreductase (deaminating) | dioxygen + pyridoxine ⇌ hydrogen peroxide + pyridoxal | intracellular | 1.1.3.12, 1.4.3.5 | pdxH | -
MNXR6914_i: Pyridoxine:NADP+ 4-oxidoreductase | H(+) + pyridoxal + NADPH ⇌ pyridoxine + NADP(+) | intracellular | 1.1.1.65 | pdxH | -
MNXR56517_i: NAD-dependent threonine 4-phosphate dehydrogenase | 2 H(+) + NADH(2-) + (2S)-2-amino-3-oxo-4-(phosphonatooxy)butanoate ⇌ 4-(phosphonooxy)-L-threonine + NAD(+) | intracellular | 1.1.1.262 | pdxA | -
MNXR32039_i: O-Phospho-4-hydroxy-L-threonine:2-oxoglutarate aminotransferase | 2-oxoglutarate + 4-(phosphonooxy)-L-threonine ⇌ (R)-3-hydroxy-2-oxo-4-(phosphonatoooxy)butanoate + L-glutamate | intracellular | 2.6.1.52 | serC | -
MNXR8716_i: pyridoxine 5'-phosphate synthase | H(+) + 2 H2O + pyridoxine 5'-phosphate(2-) + phosphate ⇌ 3-ammonio-2-oxopropyl phosphate(1-) + 1-deoxy-D-xylulose 5-phosphate(2-) | intracellular | 2.6.99.2 | RIEAN_RS02860 | -